A KEGG organism pathway
Organism: Macrococcoides bohemicum (Prokaryotes > Bacteria > Bacilli > Macrococcoides) (part 2 of 2)
Projected from a reference pathway through KEGG orthologs, so not all of it need apply to this organism.

Further reactions
* Pyruvate <=> Phosphoenolpyruvate. ATP + Pyruvate <=> ADP + Phosphoenolpyruvate (R00200, EC 2.7.1.40). Catalysed by pyruvate kinase: pyk (HT586_08690).
* Pyruvate <=> Acetyl-CoA. Pyruvate + CoA + NAD+ <=> Acetyl-CoA + CO2 + NADH + H+ (R00209, EC 1.2.1.104). Catalysed by pyruvate dehydrogenase E1 component subunit alpha: pdhA (HT586_04915); pyruvate dehydrogenase E1 component subunit beta: HT586_04920; dihydrolipoyl dehydrogenase: lpdA; pyruvate dehydrogenase E2 component (dihydrolipoyllysine-residue acetyltransferase): HT586_02325, HT586_04925.
* Pyruvate <=> Acetyl-CoA. 2 Reduced ferredoxin + Acetyl-CoA + CO2 + 2 H+ <=> 2 Oxidized ferredoxin + Pyruvate + CoA (R01196, EC 1.2.7.11). Catalysed by 2-oxoglutarate/2-oxoacid ferredoxin oxidoreductase subunit alpha: HT586_06005; 2-oxoglutarate/2-oxoacid ferredoxin oxidoreductase subunit beta: HT586_06010.
* L-Tyrosine <=> 3-(4-Hydroxyphenyl)pyruvate. L-Tyrosine + 2-Oxoglutarate <=> 3-(4-Hydroxyphenyl)pyruvate + L-Glutamate (R00734, EC 2.6.1.1, 2.6.1.9). Catalysed by aspartate aminotransferase: HT586_06980; histidinol-phosphate aminotransferase: hisC.
* Dimethylallyl diphosphate <=> tRNA containing 6-isopentenyladenosine. Dimethylallyl diphosphate + tRNA adenine <=> Diphosphate + tRNA containing 6-isopentenyladenosine (R01122, EC 2.5.1.75). Catalysed by tRNA dimethylallyltransferase: miaA (HT586_06130).
* Dimethylallyl diphosphate <=> 1-Hydroxy-2-methyl-2-butenyl 4-diphosphate. Dimethylallyl diphosphate + 2 Oxidized ferredoxin + H2O <=> 1-Hydroxy-2-methyl-2-butenyl 4-diphosphate + 2 Reduced ferredoxin + 2 H+ (R08210, EC 1.17.7.4). Catalysed by 4-hydroxy-3-methylbut-2-en-1-yl diphosphate reductase: HT586_07795.
* (S)-2-Acetolactate <=> (R)-Acetoin. (S)-2-Acetolactate <=> (R)-Acetoin + CO2 (R02948, EC 4.1.1.5). Catalysed by acetolactate decarboxylase: budA (HT586_00060).
* L-Valine <=> 3-Methyl-2-oxobutanoic acid. L-Valine + H2O + NAD+ <=> 3-Methyl-2-oxobutanoic acid + Ammonia + NADH + H+ (R01434, EC 1.4.1.9). Catalysed by leucine dehydrogenase: HT586_07520.
* L-Isoleucine <=> (S)-3-Methyl-2-oxopentanoic acid. L-Isoleucine + NAD+ + H2O <=> (S)-3-Methyl-2-oxopentanoic acid + Ammonia + NADH + H+ (R02196, EC 1.4.1.9). Catalysed by leucine dehydrogenase: HT586_07520.
* 2-Oxoglutarate <=> Succinyl-CoA. 2 Reduced ferredoxin + Succinyl-CoA + CO2 + 2 H+ <=> 2 Oxidized ferredoxin + 2-Oxoglutarate + CoA (R01197, EC 1.2.7.11, 1.2.7.3). Catalysed by 2-oxoglutarate/2-oxoacid ferredoxin oxidoreductase subunit alpha: HT586_06005; 2-oxoglutarate/2-oxoacid ferredoxin oxidoreductase subunit beta: HT586_06010.
* 2-Oxoglutarate <=> Succinyl-CoA. 2-Oxoglutarate + CoA + NAD+ <=> Succinyl-CoA + CO2 + NADH + H+ (R08549, EC 1.2.1.105). Catalysed by 2-oxoglutarate dehydrogenase E1 component: HT586_06760; dihydrolipoyl dehydrogenase: lpdA; 2-oxoglutarate dehydrogenase E2 component (dihydrolipoamide succinyltransferase): odhB (HT586_06755).
* Uroporphyrinogen I <=> Coproporphyrinogen I. Uroporphyrinogen I <=> Coproporphyrinogen I + 4 CO2 (R04972, EC 4.1.1.37). Catalysed by uroporphyrinogen decarboxylase: hemE.
* Coproporphyrinogen III <=> Coproporphyrin III. Coproporphyrinogen III + 3 Oxygen <=> Coproporphyrin III + 3 Hydrogen peroxide (R04178, EC 1.3.3.15). Catalysed by protoporphyrinogen/coproporphyrinogen III oxidase: HT586_09545.
* Heme <=> Heme O. Heme + H2O + trans,trans-Farnesyl diphosphate <=> Heme O + Diphosphate (R07411, EC 2.5.1.141). Catalysed by heme o synthase: HT586_05025.
* Heme O <=> Heme A. Heme O + H2O + 2 Acceptor <=> Heme A + 2 Reduced acceptor (R07412, EC 1.17.99.9). Catalysed by heme a synthase: HT586_05020.
* Heme <=> 5-Oxo-delta-bilirubin. Heme + 5 Reduced acceptor + 4 Oxygen <=> 5-Oxo-delta-bilirubin + Fe2+ + Formaldehyde + 5 Acceptor + 4 H2O (R10468, EC 1.14.99.48). Catalysed by heme oxygenase (staphylobilin-producing): HT586_02430.
* 3-Phospho-D-glycerate <=> 3-Phospho-D-glyceroyl phosphate. ATP + 3-Phospho-D-glycerate <=> ADP + 3-Phospho-D-glyceroyl phosphate (R01512, EC 2.7.2.3). Catalysed by phosphoglycerate kinase: HT586_03895.
* L-Serine <=> Pyruvate. L-Serine <=> Pyruvate + Ammonia (R00220, EC 4.3.1.17). Catalysed by L-serine dehydratase: sdaAB (HT586_05630), sdaAA (HT586_05635).
* L-Cystathionine <=> L-Cysteine. L-Cystathionine + H2O <=> L-Cysteine + Ammonia + 2-Oxobutanoate (R01001, EC 4.4.1.1). Catalysed by cystathionine gamma-lyase / homocysteine desulfhydrase: HT586_11100.
* L-Cystathionine <=> L-Homocysteine. L-Cystathionine + H2O <=> L-Homocysteine + Ammonia + Pyruvate (R01286, EC 4.4.1.13). Catalysed by cysteine-S-conjugate beta-lyase: HT586_08995.
* 2-Oxo-5-methylthiopentanoic acid <=> Homomethionine. 2-Oxo-5-methylthiopentanoic acid + L-Amino acid <=> Homomethionine + 2-Oxo acid (R08622, EC 2.6.1.-). Catalysed by branched-chain amino acid aminotransferase: HT586_11630.
* D-Glycerate <=> 2-Phospho-D-glycerate. D-Glycerate + ATP <=> 2-Phospho-D-glycerate + ADP (R08572, EC 2.7.1.165). Catalysed by glycerate 2-kinase: HT586_02635, HT586_03705.
* 2-Phospho-D-glycerate <=> Phosphoenolpyruvate. 2-Phospho-D-glycerate <=> Phosphoenolpyruvate + H2O (R00658, EC 4.2.1.11). Catalysed by enolase 1/2/3: eno (HT586_03910).
* 2-Phospho-D-glycerate <=> 3-Phospho-D-glycerate (R01518, EC 5.4.2.11, 5.4.2.12). Catalysed by 2,3-bisphosphoglycerate-dependent phosphoglycerate mutase: HT586_08525; 2,3-bisphosphoglycerate-independent phosphoglycerate mutase: HT586_03905.
* Ammonia <=> L-Glutamine. L-Glutamine + H2O <=> L-Glutamate + Ammonia (R00256, EC 3.5.1.2, 6.3.5.5). Catalysed by carbamoyl-phosphate synthase large subunit: carB; carbamoyl-phosphate synthase small subunit: carA; phosphoribosylformylglycinamidine synthase subunit PurQ / glutaminase: purQ (HT586_04790).
* L-Proline <=> (S)-1-Pyrroline-5-carboxylate. L-Proline + NAD+ <=> (S)-1-Pyrroline-5-carboxylate + NADH + H+ (R01248, EC 1.5.1.2). Catalysed by pyrroline-5-carboxylate reductase: proC (HT586_01560), proC (HT586_07355).
* L-Proline <=> (S)-1-Pyrroline-5-carboxylate. L-Proline + NADP+ <=> (S)-1-Pyrroline-5-carboxylate + NADPH + H+ (R01251, EC 1.5.1.2). Catalysed by pyrroline-5-carboxylate reductase: proC.
* L-Proline <=> (S)-1-Pyrroline-5-carboxylate. L-Proline + Quinone <=> (S)-1-Pyrroline-5-carboxylate + Hydroquinone (R01253, EC 1.5.5.2). Catalysed by proline dehydrogenase: HT586_09100.
* ATP + Glycerol <=> ADP + sn-Glycerol 3-phosphate (R00847, EC 2.7.1.30). Catalysed by glycerol kinase: glpK (HT586_06115).
* Links D-Glyceraldehyde and D-Glycerate. D-Glyceraldehyde + NAD+ + H2O <=> D-Glycerate + NADH + H+ (R01752, EC 1.2.1.3). Catalysed by aldehyde dehydrogenase (NAD+): HT586_03095.
* Links Triacylglycerol and 1,2-Diacyl-sn-glycerol. Triacylglycerol + H2O <=> 1,2-Diacyl-sn-glycerol + Fatty acid (R02250, EC 3.1.1.3). Catalysed by triacylglycerol lipase: HT586_05325.
* Phosphatidate <=> CDP-diacylglycerol. CTP + Phosphatidate <=> Diphosphate + CDP-diacylglycerol (R01799, EC 2.7.7.41). Catalysed by phosphatidate cytidylyltransferase: HT586_05840.
* Phosphatidate <=> 1-Acyl-sn-glycerol 3-phosphate. Phosphatidate + CoA <=> 1-Acyl-sn-glycerol 3-phosphate + Acyl-CoA (R02241, EC 2.3.1.51). Catalysed by 1-acyl-sn-glycerol-3-phosphate acyltransferase: HT586_06825, HT586_08865.
* 1,2-Diacyl-sn-glycerol <=> Phosphatidate. ATP + 1,2-Diacyl-sn-glycerol <=> ADP + Phosphatidate (R02240, EC 2.7.1.107). Catalysed by diacylglycerol kinase (ATP): HT586_10165.
* ADP <=> ATP. ATP + NDP <=> ADP + Nucleoside triphosphate (R00331, EC 2.7.4.6). Catalysed by nucleoside-diphosphate kinase: ndk (HT586_07185).
* L-Ornithine <=> L-Glutamate 5-semialdehyde. L-Ornithine + 2-Oxoglutarate <=> L-Glutamate 5-semialdehyde + L-Glutamate (R00667, EC 2.6.1.13). Catalysed by ornithine--oxo-acid transaminase: HT586_04205.
* S-Adenosylmethioninamine + Putrescine <=> Spermidine. S-Adenosylmethioninamine + Putrescine <=> 5'-Methylthioadenosine + Spermidine (R01920, EC 2.5.1.16). Catalysed by spermidine synthase: speE (HT586_10345).
* sn-Glycerol 3-phosphate <=> Glycerone phosphate. sn-Glycerol 3-phosphate + NAD+ <=> Glycerone phosphate + NADH + H+ (R00842, EC 1.1.1.94). Catalysed by glycerol-3-phosphate dehydrogenase (NAD(P)+): HT586_07220.
* sn-Glycerol 3-phosphate <=> Glycerone phosphate. sn-Glycerol 3-phosphate + NADP+ <=> Glycerone phosphate + NADPH + H+ (R00844, EC 1.1.1.94). Catalysed by glycerol-3-phosphate dehydrogenase (NAD(P)+): HT586_07220.
* sn-Glycerol 3-phosphate <=> Glycerone phosphate. sn-Glycerol 3-phosphate + FAD <=> Glycerone phosphate + FADH2 (R00848, EC 1.1.5.3). Catalysed by glycerol-3-phosphate dehydrogenase: HT586_06120.
* sn-Glycerol 3-phosphate <=> 1-Acyl-sn-glycerol 3-phosphate. Acyl phosphate + sn-Glycerol 3-phosphate <=> 1-Acyl-sn-glycerol 3-phosphate + Orthophosphate (R12241, EC 2.3.1.275). Catalysed by acyl phosphate:glycerol-3-phosphate acyltransferase: plsY (HT586_06400).
* D-Ribulose 5-phosphate <=> D-Xylulose 5-phosphate (R01529, EC 5.1.3.1). Catalysed by ribulose-phosphate 3-epimerase: HT586_05590.
* 2-Polyprenyl-6-methoxy-1,4-benzoquinone <=> 2-Polyprenyl-3-methyl-6-methoxy-1,4-benzoquinone. 2-Polyprenyl-6-methoxy-1,4-benzoquinone + S-Adenosyl-L-methionine <=> 2-Polyprenyl-3-methyl-6-methoxy-1,4-benzoquinone + S-Adenosyl-L-homocysteine (R08774). Catalysed by demethylmenaquinone methyltransferase / 2-methoxy-6-polyprenyl-1,4-benzoquinol methylase: HT586_07195.
* D-Fructose 6-phosphate <=> D-Fructose 1,6-bisphosphate. ATP + D-Fructose 6-phosphate <=> ADP + D-Fructose 1,6-bisphosphate (R00756, EC 2.7.1.11). Catalysed by 6-phosphofructokinase 1: pfkA (HT586_08695).
* D-Fructose 1,6-bisphosphate <=> Glycerone phosphate + D-Glyceraldehyde 3-phosphate (R01068, EC 4.1.2.13). Catalysed by fructose-bisphosphate aldolase, class II: HT586_11025.
* D-Glyceraldehyde 3-phosphate <=> Glycerone phosphate (R01015, EC 5.3.1.1). Catalysed by triosephosphate isomerase (TIM): HT586_03900.
* D-Glyceraldehyde 3-phosphate <=> 3-Phospho-D-glyceroyl phosphate. D-Glyceraldehyde 3-phosphate + Orthophosphate + NAD+ <=> 3-Phospho-D-glyceroyl phosphate + NADH + H+ (R01061, EC 1.2.1.12, 1.2.1.59). Catalysed by glyceraldehyde 3-phosphate dehydrogenase (phosphorylating): gap (HT586_03890); glyceraldehyde-3-phosphate dehydrogenase (NAD(P)+) (phosphorylating): HT586_08640.
* D-Glyceraldehyde 3-phosphate <=> 3-Phospho-D-glyceroyl phosphate. D-Glyceraldehyde 3-phosphate + Orthophosphate + NADP+ <=> 3-Phospho-D-glyceroyl phosphate + NADPH + H+ (R01063, EC 1.2.1.59). Catalysed by glyceraldehyde-3-phosphate dehydrogenase (NAD(P)+) (phosphorylating): HT586_08640.
* D-Glyceraldehyde 3-phosphate + D-Fructose 6-phosphate <=> D-Erythrose 4-phosphate + D-Xylulose 5-phosphate. D-Fructose 6-phosphate + D-Glyceraldehyde 3-phosphate <=> D-Erythrose 4-phosphate + D-Xylulose 5-phosphate (R01067, EC 2.2.1.1). Catalysed by transketolase: tkt (HT586_06325).
* D-Glyceraldehyde 3-phosphate + Sedoheptulose 7-phosphate <=> D-Xylulose 5-phosphate + D-Ribose 5-phosphate. Sedoheptulose 7-phosphate + D-Glyceraldehyde 3-phosphate <=> D-Ribose 5-phosphate + D-Xylulose 5-phosphate (R01641, EC 2.2.1.1). Catalysed by transketolase: tkt.
* D-Ribose 5-phosphate <=> 5-Phospho-alpha-D-ribose 1-diphosphate. ATP + D-Ribose 5-phosphate <=> AMP + 5-Phospho-alpha-D-ribose 1-diphosphate (R01049, EC 2.7.6.1). Catalysed by ribose-phosphate pyrophosphokinase: HT586_12000.
* D-Ribose 5-phosphate <=> D-Ribulose 5-phosphate (R01056, EC 5.3.1.6). Catalysed by ribose 5-phosphate isomerase B: rpiB (HT586_10970).
* D-Glyceraldehyde 3-phosphate + Sedoheptulose 7-phosphate <=> D-Erythrose 4-phosphate + D-Fructose 6-phosphate. Sedoheptulose 7-phosphate + D-Glyceraldehyde 3-phosphate <=> D-Erythrose 4-phosphate + D-Fructose 6-phosphate (R08575, EC 2.2.1.2). Catalysed by transaldolase: HT586_09360.
* D-Fructose 6-phosphate <=> D-Fructose 1,6-bisphosphate. D-Fructose 1,6-bisphosphate + H2O <=> D-Fructose 6-phosphate + Orthophosphate (R00762, EC 3.1.3.11). Catalysed by fructose-1,6-bisphosphatase II: glpX (HT586_11010).
* 2-Oxoadipate <=> Glutaryl-CoA. 2-Oxoadipate + CoA + NAD+ <=> Glutaryl-CoA + CO2 + NADH + H+ (R01933, EC 1.2.1.-). Catalysed by dihydrolipoyl dehydrogenase: lpdA; 2-oxoglutarate dehydrogenase E2 component (dihydrolipoamide succinyltransferase): odhB.
* S-Adenosyl-L-methionine <=> S-Adenosylmethioninamine. S-Adenosyl-L-methionine + H+ <=> S-Adenosylmethioninamine + CO2 (R00178, EC 4.1.1.50). Catalysed by S-adenosylmethionine decarboxylase: HT586_10340.
* 2,3,4,5-Tetrahydrodipicolinate <=> N-Acetyl-L-2-amino-6-oxopimelate. 2,3,4,5-Tetrahydrodipicolinate + Acetyl-CoA + H2O <=> N-Acetyl-L-2-amino-6-oxopimelate + CoA (R04364, EC 2.3.1.89). Catalysed by tetrahydrodipicolinate N-acetyltransferase: dapD (HT586_06685).
* L-Arginine <=> Urea + L-Ornithine. L-Arginine + H2O <=> L-Ornithine + Urea (R00551, EC 3.5.3.1). Catalysed by arginase: rocF (HT586_02585).
* L-Arginine <=> Agmatine. L-Arginine <=> Agmatine + CO2 (R00566, EC 4.1.1.19). Catalysed by arginine decarboxylase: HT586_10335.
* Agmatine <=> Putrescine. Agmatine + H2O <=> Putrescine + Urea (R01157, EC 3.5.3.11). Catalysed by agmatinase: speB (HT586_10350).
* Prephenate <=> 3-(4-Hydroxyphenyl)pyruvate. Prephenate + NAD+ <=> 3-(4-Hydroxyphenyl)pyruvate + CO2 + NADH + H+ (R01728, EC 1.3.1.12). Catalysed by prephenate dehydrogenase: HT586_02070.
* Isocitrate <=> Oxalosuccinate. Isocitrate + NADP+ <=> Oxalosuccinate + NADPH + H+ (R01899, EC 1.1.1.42). Catalysed by isocitrate dehydrogenase: icd (HT586_08675).
* Oxalosuccinate <=> 2-Oxoglutarate. Oxalosuccinate <=> 2-Oxoglutarate + CO2 (R00268, EC 1.1.1.42). Catalysed by isocitrate dehydrogenase: icd.
* (S)-Malate <=> Oxaloacetate. (S)-Malate + Quinone <=> Oxaloacetate + Hydroquinone (R00361, EC 1.1.5.4). Catalysed by malate dehydrogenase (quinone): mqo (HT586_02815), mqo (HT586_03080).
* (S)-Malate <=> Fumarate. (S)-Malate <=> Fumarate + H2O (R01082, EC 4.2.1.2). Catalysed by fumarate hydratase, class II: fumC (HT586_09695).
* D-Glucose 1-phosphate <=> alpha-D-Glucose 6-phosphate (R00959, EC 5.4.2.2). Catalysed by phosphoglucomutase: HT586_05280.
* alpha-D-Glucose 6-phosphate <=> beta-D-Glucose 6-phosphate (R02739, EC 5.3.1.9). Catalysed by glucose-6-phosphate isomerase: HT586_04230.
* beta-D-Glucose 6-phosphate <=> D-Glucono-1,5-lactone 6-phosphate. beta-D-Glucose 6-phosphate + NADP+ <=> D-Glucono-1,5-lactone 6-phosphate + NADPH + H+ (R02736, EC 1.1.1.363, 1.1.1.49). Catalysed by glucose-6-phosphate 1-dehydrogenase: HT586_07365.
* D-Glucono-1,5-lactone 6-phosphate <=> 6-Phospho-D-gluconate. D-Glucono-1,5-lactone 6-phosphate + H2O <=> 6-Phospho-D-gluconate (R02035, EC 3.1.1.31). Catalysed by 6-phosphogluconolactonase: HT586_10330.
* 6-Phospho-D-gluconate <=> D-Ribulose 5-phosphate. 6-Phospho-D-gluconate + NADP+ <=> D-Ribulose 5-phosphate + CO2 + NADPH + H+ (R01528, EC 1.1.1.44). Catalysed by 6-phosphogluconate dehydrogenase: gndA (HT586_07385).
* 6-Phospho-D-gluconate <=> D-Ribulose 5-phosphate. 6-Phospho-D-gluconate + NAD+ <=> D-Ribulose 5-phosphate + CO2 + NADH + H+ (R10221, EC 1.1.1.343). Catalysed by 6-phosphogluconate dehydrogenase: gndA.
* beta-D-Glucose 6-phosphate <=> D-Glucono-1,5-lactone 6-phosphate. beta-D-Glucose 6-phosphate + NAD+ <=> D-Glucono-1,5-lactone 6-phosphate + NADH + H+ (R10907, EC 1.1.1.363). Catalysed by glucose-6-phosphate 1-dehydrogenase: HT586_07365.
* alpha-D-Glucose 6-phosphate <=> beta-D-Fructose 6-phosphate (R02740, EC 5.3.1.9). Catalysed by glucose-6-phosphate isomerase: HT586_04230.
* alpha-D-Glucose 6-phosphate <=> D-Fructose 6-phosphate (R13199, EC 5.3.1.9). Catalysed by glucose-6-phosphate isomerase: HT586_04230.
* D-Glucose 1-phosphate <=> D-Glucose 6-phosphate (R08639, EC 5.4.2.2). Catalysed by phosphoglucomutase: HT586_05280.
* D-Glucose 6-phosphate <=> D-Glucose. ATP + D-Glucose <=> ADP + D-Glucose 6-phosphate (R00299, EC 2.7.1.2). Catalysed by glucokinase: HT586_07695.
* D-Gluconic acid <=> 6-Phospho-D-gluconate. ATP + D-Gluconic acid <=> ADP + 6-Phospho-D-gluconate (R01737, EC 2.7.1.12). Catalysed by gluconokinase: gntK (HT586_03200).
* D-Glucose 6-phosphate <=> D-Fructose 6-phosphate (R00771, EC 5.3.1.9). Catalysed by glucose-6-phosphate isomerase: HT586_04230.
* 1D-myo-Inositol 3-phosphate <=> myo-Inositol. 1D-myo-Inositol 3-phosphate + H2O <=> myo-Inositol + Orthophosphate (R01187, EC 3.1.3.25). Catalysed by myo-inositol-1(or 4)-monophosphatase: HT586_04975.
* Starch <=> D-Glucose 1-phosphate. Starch + Orthophosphate <=> Amylose + D-Glucose 1-phosphate (R02111, EC 2.4.1.1). Catalysed by glycogen phosphorylase: HT586_05310; pullulanase: pulA (HT586_05285).
* Starch <=> Maltose + Dextrin. Starch <=> Dextrin + Maltose (R02112, EC 3.2.1.1). Catalysed by alpha-amylase: HT586_02520.
* Maltodextrin <=> Maltose. Maltodextrin + H2O <=> Maltose (R11262, EC 3.2.1.1). Catalysed by alpha-amylase: HT586_02520.
* L-Homoserine <=> O-Succinyl-L-homoserine. Succinyl-CoA + L-Homoserine <=> CoA + O-Succinyl-L-homoserine (R01777, EC 2.3.1.46). Catalysed by homoserine O-succinyltransferase/O-acetyltransferase: HT586_01050.
* Succinate <=> Succinyl-CoA. ATP + Succinate + CoA <=> ADP + Orthophosphate + Succinyl-CoA (R00405, EC 6.2.1.5). Catalysed by succinyl-CoA synthetase alpha subunit: sucD (HT586_05770); succinyl-CoA synthetase beta subunit: sucC (HT586_05765).
* Succinate <=> Fumarate. Quinone + Succinate <=> Hydroquinone + Fumarate (R02164, EC 1.3.5.1). Catalysed by succinate dehydrogenase flavoprotein subunit: sdhA (HT586_08430); succinate dehydrogenase iron-sulfur subunit: sdhB (HT586_08425); succinate dehydrogenase cytochrome b subunit: HT586_08435.
* L-Threonine <=> Glycine. L-Threonine <=> Glycine + Acetaldehyde (R00751, EC 4.1.2.48). Catalysed by threonine aldolase: HT586_02065.
* Fe-coproporphyrin III <=> Coproporphyrin III. Fe-coproporphyrin III + 2 H+ <=> Coproporphyrin III + Fe2+ (R11329, EC 4.99.1.9). Catalysed by protoporphyrin/coproporphyrin ferrochelatase: hemH.
* Aminofructose 6-phosphate <=> Iminoerythrose 4-phosphate. Aminofructose 6-phosphate + D-Ribose 5-phosphate <=> Iminoerythrose 4-phosphate + Sedoheptulose 7-phosphate (R06590, EC 2.2.1.1). Catalysed by transketolase: tkt.
* 4,4'-Diapolycopenedial <=> 4,4'-Diapolycopene-4,4'-dioate. 4,4'-Diapolycopenedial + 2 H2O + 2 Acceptor <=> 4,4'-Diapolycopene-4,4'-dioate + 2 Reduced acceptor (R11914, EC 1.2.99.10). Catalysed by 4,4'-diapolycopenoate synthase / 4,4'-diaponeurosporenal dehydrogenase: HT586_10310.
* AMP <=> ADP. ATP + AMP <=> 2 ADP (R00127, EC 2.7.4.3). Catalysed by adenylate kinase: HT586_01785.
* IMP <=> 1-(5'-Phosphoribosyl)-5-formamido-4-imidazolecarboxamide. IMP + H2O <=> 1-(5'-Phosphoribosyl)-5-formamido-4-imidazolecarboxamide (R01127, EC 3.5.4.10). Catalysed by phosphoribosylaminoimidazolecarboxamide formyltransferase / IMP cyclohydrolase: purH (HT586_04815).
* IMP <=> Xanthosine 5'-phosphate. IMP + NAD+ + H2O <=> Xanthosine 5'-phosphate + NADH + H+ (R01130, EC 1.1.1.205). Catalysed by IMP dehydrogenase: guaB (HT586_12200).
* Xanthosine 5'-phosphate <=> Xanthine. Xanthosine 5'-phosphate + Diphosphate <=> Xanthine + 5-Phospho-alpha-D-ribose 1-diphosphate (R02142, EC 2.4.2.22, 2.4.2.8). Catalysed by hypoxanthine phosphoribosyltransferase: hpt (HT586_11950); xanthine phosphoribosyltransferase: xpt (HT586_12210).
* Xanthosine <=> Xanthine. Xanthosine + Orthophosphate <=> Xanthine + alpha-D-Ribose 1-phosphate (R02297, EC 2.4.2.1). Catalysed by purine-nucleoside phosphorylase: deoD (HT586_01300).
* L-Asparagine <=> L-Aspartate. L-Asparagine + H2O <=> L-Aspartate + Ammonia (R00485, EC 3.5.1.1). Catalysed by L-asparaginase: HT586_07240.
* (S)-Lactate <=> Pyruvate. (S)-Lactate + NAD+ <=> Pyruvate + NADH + H+ (R00703, EC 1.1.1.27). Catalysed by L-lactate dehydrogenase: HT586_01475.
* 5-Phosphoribosylamine <=> 5-Phospho-alpha-D-ribose 1-diphosphate. 5-Phosphoribosylamine + Diphosphate + L-Glutamate <=> L-Glutamine + 5-Phospho-alpha-D-ribose 1-diphosphate + H2O (R01072, EC 2.4.2.14). Catalysed by amidophosphoribosyltransferase: HT586_04800.
* L-Leucine <=> 4-Methyl-2-oxopentanoate. L-Leucine + H2O + NAD+ <=> 4-Methyl-2-oxopentanoate + Ammonia + NADH + H+ (R01088, EC 1.4.1.9). Catalysed by leucine dehydrogenase: HT586_07520.
* L-Leucine <=> 4-Methyl-2-oxopentanoate. L-Leucine + 2-Oxoglutarate <=> 4-Methyl-2-oxopentanoate + L-Glutamate (R01090, EC 2.6.1.42). Catalysed by branched-chain amino acid aminotransferase: HT586_11630.
* alpha-D-Glucose <=> beta-D-Glucose (R01602, EC 5.1.3.3). Catalysed by aldose 1-epimerase: HT586_00720, HT586_02820.
* beta-D-Glucose <=> beta-D-Glucose 6-phosphate. ATP + beta-D-Glucose <=> ADP + beta-D-Glucose 6-phosphate (R01600, EC 2.7.1.2). Catalysed by glucokinase: HT586_07695.
* Apo-[acyl-carrier protein] <=> Acyl-carrier protein. CoA + Apo-[acyl-carrier protein] <=> Adenosine 3',5'-bisphosphate + Acyl-carrier protein (R01625, EC 2.7.8.7). Catalysed by holo-[acyl-carrier protein] synthase: acpS (HT586_10790).
* alpha-D-Glucose <=> alpha-D-Glucose 6-phosphate. ATP + alpha-D-Glucose <=> ADP + alpha-D-Glucose 6-phosphate (R01786, EC 2.7.1.2). Catalysed by glucokinase: HT586_07695.
* (R,R)-Butane-2,3-diol <=> (R)-Acetoin. (R,R)-Butane-2,3-diol + NAD+ <=> (R)-Acetoin + NADH + H+ (R02946, EC 1.1.1.4). Catalysed by (R,R)-butanediol dehydrogenase / meso-butanediol dehydrogenase / diacetyl reductase: HT586_11160.
* 5-Phosphoribosylamine <=> 5'-Phosphoribosylglycinamide. ATP + 5-Phosphoribosylamine + Glycine <=> ADP + Orthophosphate + 5'-Phosphoribosylglycinamide (R04144, EC 6.3.4.13). Catalysed by phosphoribosylamine---glycine ligase: HT586_04820.
* 5'-Phosphoribosylglycinamide <=> 5'-Phosphoribosyl-N-formylglycinamide. 10-Formyltetrahydrofolate + 5'-Phosphoribosylglycinamide <=> Tetrahydrofolate + 5'-Phosphoribosyl-N-formylglycinamide (R04325, EC 2.1.2.2). Catalysed by phosphoribosylglycinamide formyltransferase 1: purN (HT586_04810).
* 5'-Phosphoribosyl-N-formylglycinamide <=> 2-(Formamido)-N1-(5'-phosphoribosyl)acetamidine. ATP + 5'-Phosphoribosyl-N-formylglycinamide + L-Glutamine + H2O <=> ADP + Orthophosphate + 2-(Formamido)-N1-(5'-phosphoribosyl)acetamidine + L-Glutamate (R04463, EC 6.3.5.3). Catalysed by phosphoribosylformylglycinamidine synthase subunit PurS: purS (HT586_04785); phosphoribosylformylglycinamidine synthase subunit PurQ / glutaminase: purQ; phosphoribosylformylglycinamidine synthase subunit PurL: purL (HT586_04795).
* 2-(Formamido)-N1-(5'-phosphoribosyl)acetamidine <=> Aminoimidazole ribotide. ATP + 2-(Formamido)-N1-(5'-phosphoribosyl)acetamidine <=> ADP + Orthophosphate + Aminoimidazole ribotide (R04208, EC 6.3.3.1). Catalysed by phosphoribosylformylglycinamidine cyclo-ligase: HT586_04805.
* Aminoimidazole ribotide <=> 5-Carboxyamino-1-(5-phospho-D-ribosyl)imidazole. ATP + Aminoimidazole ribotide + HCO3- <=> ADP + Orthophosphate + 5-Carboxyamino-1-(5-phospho-D-ribosyl)imidazole (R07404, EC 6.3.4.18). Catalysed by 5-(carboxyamino)imidazole ribonucleotide synthase: purK (HT586_04775).
* 5-Carboxyamino-1-(5-phospho-D-ribosyl)imidazole <=> 1-(5-Phospho-D-ribosyl)-5-amino-4-imidazolecarboxylate (R07405, EC 5.4.99.18). Catalysed by 5-(carboxyamino)imidazole ribonucleotide mutase: purE (HT586_04770).
* 1-(5-Phospho-D-ribosyl)-5-amino-4-imidazolecarboxylate <=> 1-(5'-Phosphoribosyl)-5-amino-4-(N-succinocarboxamide)-imidazole. ATP + 1-(5-Phospho-D-ribosyl)-5-amino-4-imidazolecarboxylate + L-Aspartate <=> ADP + Orthophosphate + 1-(5'-Phosphoribosyl)-5-amino-4-(N-succinocarboxamide)-imidazole (R04591, EC 6.3.2.6). Catalysed by phosphoribosylaminoimidazole-succinocarboxamide synthase: HT586_04780.
* 1-(5'-Phosphoribosyl)-5-amino-4-(N-succinocarboxamide)-imidazole <=> 1-(5'-Phosphoribosyl)-5-amino-4-imidazolecarboxamide. 1-(5'-Phosphoribosyl)-5-amino-4-(N-succinocarboxamide)-imidazole <=> Fumarate + 1-(5'-Phosphoribosyl)-5-amino-4-imidazolecarboxamide (R04559, EC 4.3.2.2). Catalysed by adenylosuccinate lyase: purB (HT586_10250).
* 1-(5'-Phosphoribosyl)-5-amino-4-imidazolecarboxamide <=> 1-(5'-Phosphoribosyl)-5-formamido-4-imidazolecarboxamide. 10-Formyltetrahydrofolate + 1-(5'-Phosphoribosyl)-5-amino-4-imidazolecarboxamide <=> Tetrahydrofolate + 1-(5'-Phosphoribosyl)-5-formamido-4-imidazolecarboxamide (R04560, EC 2.1.2.3). Catalysed by phosphoribosylaminoimidazolecarboxamide formyltransferase / IMP cyclohydrolase: purH.
* N6-Acetyl-LL-2,6-diaminoheptanedioate <=> N-Acetyl-L-2-amino-6-oxopimelate. N6-Acetyl-LL-2,6-diaminoheptanedioate + 2-Oxoglutarate <=> N-Acetyl-L-2-amino-6-oxopimelate + L-Glutamate (R04467, EC 2.6.1.-). Catalysed by aminotransferase: HT586_09735.
* 2-Octaprenyl-6-methoxy-1,4-benzoquinone <=> 2-Octaprenyl-3-methyl-6-methoxy-1,4-benzoquinone. 2-Octaprenyl-6-methoxy-1,4-benzoquinone + S-Adenosyl-L-methionine <=> 2-Octaprenyl-3-methyl-6-methoxy-1,4-benzoquinone + S-Adenosyl-L-homocysteine (R04990). Catalysed by demethylmenaquinone methyltransferase / 2-methoxy-6-polyprenyl-1,4-benzoquinol methylase: HT586_07195.
* meso-2,3-Butanediol <=> (S)-Acetoin. meso-2,3-Butanediol + NAD+ <=> (S)-Acetoin + NADH + H+ (R10504, EC 1.1.1.-). Catalysed by (R,R)-butanediol dehydrogenase / meso-butanediol dehydrogenase / diacetyl reductase: HT586_11160.
* UDP-glucose <=> D-Glucose 1-phosphate. UTP + D-Glucose 1-phosphate <=> Diphosphate + UDP-glucose (R00289, EC 2.7.7.9). Catalysed by UTP--glucose-1-phosphate uridylyltransferase: galU (HT586_04510).
* D-Fructose <=> D-Fructose 6-phosphate. ATP + D-Fructose <=> ADP + D-Fructose 6-phosphate (R00760, EC 2.7.1.4). Catalysed by fructokinase: HT586_10650.
* Sucrose <=> D-Fructose. Sucrose + H2O <=> D-Fructose + D-Glucose (R00801, EC 3.2.1.20, 3.2.1.26). Catalysed by alpha-glucosidase: HT586_01515, HT586_02915; beta-fructofuranosidase: HT586_10655.
* Enzyme N6-(dihydrolipoyl)lysine + NAD+ <=> Enzyme N6-(lipoyl)lysine + NADH + H+ (R07618, EC 1.8.1.4). Catalysed by dihydrolipoyl dehydrogenase: lpdA.
* Sinigrin-6-phosphate + H2O <=> Allyl isothiocyanate + Sulfate + D-Glucose 6-phosphate (R13792, EC 3.2.1.86). Catalysed by 6-phospho-beta-glucosidase: HT586_03045.

Other genes on the map
* HT586_10280: nitric oxide synthase oxygenase [K00491; EC 1.14.14.47]
* HT586_02155: pyruvate, phosphate dikinase [K01006; EC 2.7.9.1]
* plsX (HT586_05655): phosphate acyltransferase PlsX [K03621; EC 2.3.1.274]
* HT586_03265: glucosaminidase domain-containing protein [K23989; EC 3.2.1.96]

This pathway is Biosynthesis of secondary metabolites - Macrococcoides bohemicum.
KEGG pathway mboe01110

Modules complete in this genome
* Cysteine biosynthesis, serine => cysteine (M00021)
* Shikimate pathway, phosphoenolpyruvate + erythrose-4P => chorismate (M00022)
* Riboflavin biosynthesis, plants and bacteria, GTP => riboflavin/FMN/FAD (M00125)
* Menaquinone biosynthesis, chorismate (+ polyprenyl-PP) => menaquinol (M00116)
* Pantothenate biosynthesis, valine/L-aspartate => pantothenate (M00119)
* Threonine biosynthesis, aspartate => homoserine => threonine (M00018)

Related pathways
* Glycolysis / Gluconeogenesis; Citrate cycle (TCA cycle); Pentose phosphate pathway; Ubiquinone and other terpenoid-quinone biosynthesis; Arginine biosynthesis; Purine metabolism; Alanine, aspartate and glutamate metabolism; Glycine, serine and threonine metabolism; Monobactam biosynthesis; Cysteine and methionine metabolism; Valine, leucine and isoleucine degradation; Valine, leucine and isoleucine biosynthesis; Lysine biosynthesis; Histidine metabolism; Tryptophan metabolism; Phenylalanine, tyrosine and tryptophan biosynthesis; Novobiocin biosynthesis; Cyanoamino acid metabolism; Starch and sucrose metabolism; Streptomycin biosynthesis; Glycerophospholipid metabolism; Glyoxylate and dicarboxylate metabolism; Butanoate metabolism; Riboflavin metabolism; Pantothenate and CoA biosynthesis; Porphyrin metabolism; Terpenoid backbone biosynthesis; Biosynthesis of various antibiotics; Biosynthesis of various plant secondary metabolites
